One subsystem of L_lactis_310 (DriesClose/Validation-PaRMMoSaHN), a genome-scale metabolic model of an organism or community that the file does not name: 19 reactions and 2 genes.

1. Succinyl-CoA:acetyl-CoA C-acyltransferase, EC 2.3.1.9, 2.3.1.16
   CoA + 3-Oxoadipyl-CoA => Acetyl-CoA + Succinyl-CoA  (cytosol)
   Genes: MAHDIM_08525 or MAHDIM_10125

2. acetyl-CoA:propanoyl-CoA 2-C-acetyltransferase, EC 2.3.1.9, 2.3.1.16
   Acetyl-CoA + Propionyl-CoA <=> CoA + 2-Methylacetoacetyl-CoA  (cytosol)
   Genes: MAHDIM_08525 or MAHDIM_10125

3. butanoyl-CoA:acetyl-CoA C-butanoyltransferase, EC 2.3.1.9, 2.3.1.16
   Acetyl-CoA + Butyryl-CoA <=> CoA + 3-Oxohexanoyl-CoA  (cytosol)
   Genes: MAHDIM_08525 or MAHDIM_10125

4. Octanoyl-CoA:acetyl-CoA C-acyltransferase, EC 2.3.1.9, 2.3.1.16
   Acetyl-CoA + Octanoyl-CoA <=> CoA + 3-Oxodecanoyl-CoA  (cytosol)
   Genes: MAHDIM_08525 or MAHDIM_10125

5. myristoyl-CoA:acetylCoA C-myristoyltransferase, EC 2.3.1.9, 2.3.1.16
   Acetyl-CoA + Myristoyl-CoA <=> CoA + 3-Oxopalmitoyl-CoA  (cytosol)
   Genes: MAHDIM_08525 or MAHDIM_10125

6. Decanoyl-CoA:acetyl-CoA C-acyltransferase, EC 2.3.1.9, 2.3.1.16
   Acetyl-CoA + Decanoyl-CoA <=> CoA + 3-Oxododecanoyl-CoA  (cytosol)
   Genes: MAHDIM_08525 or MAHDIM_10125

7. Hexanoyl-CoA:acetyl-CoA C-acyltransferase, EC 2.3.1.9, 2.3.1.16
   Acetyl-CoA + Hexanoyl-CoA <=> CoA + 3-Oxooctanoyl-CoA  (cytosol)
   Genes: MAHDIM_08525 or MAHDIM_10125

8. rxn03796, EC 2.3.1.9, 2.3.1.16
   CoA + Benzoyl acetyl-CoA <=> H+ + Acetyl-CoA + Benzoyl-CoA  (cytosol)
   Genes: MAHDIM_08525 or MAHDIM_10125

9. Acyl-CoA:acetyl-CoA C-acyltransferase, EC 2.3.1.9, 2.3.1.16
   Acetyl-CoA + Acyl-CoA <=> CoA + 3-Oxoacyl-CoA  (cytosol)
   Genes: MAHDIM_08525 or MAHDIM_10125

10. Lauroyl-CoA:acetyl-CoA C-acyltransferase, EC 2.3.1.9, 2.3.1.16
   Acetyl-CoA + Lauroyl-CoA <=> CoA + 3-Oxotetradecanoyl-CoA  (cytosol)
   Genes: MAHDIM_08525 or MAHDIM_10125

11. rxn07681, EC 2.3.1.9, 2.3.1.16
   Acetyl-CoA + OPC6-CoA <=> CoA + 3-Oxo-OPC8-CoA  (cytosol)
   Genes: MAHDIM_08525 or MAHDIM_10125

12. rxn07685, EC 2.3.1.9, 2.3.1.16
   Acetyl-CoA + OPC4-CoA <=> CoA + 3-Oxo-OPC6-CoA  (cytosol)
   Genes: MAHDIM_08525 or MAHDIM_10125

13. rxn07689, EC 2.3.1.9, 2.3.1.16
   Acetyl-CoA + (+)-7-Isojasmonic acid CoA <=> CoA + 3-Oxo-OPC4-CoA  (cytosol)
   Genes: MAHDIM_08525 or MAHDIM_10125

14. rxn07727, EC 2.3.1.9, 2.3.1.16
   Acetyl-CoA + (4Z,7Z,10Z,13Z,16Z,19Z)-Docosahexaenoyl-CoA <=> CoA + (6Z,9Z,12Z,15Z,18Z,21Z)-3-Oxotetracosahexa-6,9,12,15,18,21-enoyl-CoA  (cytosol)
   Genes: MAHDIM_08525 or MAHDIM_10125

15. rxn07743, EC 2.3.1.9, 2.3.1.16
   Acetyl-CoA + (4Z,7Z,10Z,13Z,16Z)-Docosapentaenoyl-CoA <=> CoA + (6Z,9Z,12Z,15Z,18Z)-3-Oxotetracosapenta-6,9,12,15,18-enoyl-CoA  (cytosol)
   Genes: MAHDIM_08525 or MAHDIM_10125

16. 7-methyl-3-oxo-6-octenoyl-CoA:acetyl-CoA C-acyltransferase, EC 2.3.1.9, 2.3.1.16
   CoA + 7-Methyl-3-oxo-6-octenoyl-CoA <=> Acetyl-CoA + 5-Methylhex-4-enoyl-CoA  (cytosol)
   Genes: MAHDIM_08525 or MAHDIM_10125

17. 3-methylcrotonyl-CoA:acetyl-CoA C-acyltransferase, EC 2.3.1.9, 2.3.1.16
   CoA + 5-Methyl-3-oxo-4-hexenoyl-CoA <=> H+ + Acetyl-CoA + Dimethylacryloyl-CoA  (cytosol)
   Genes: MAHDIM_08525 or MAHDIM_10125

18. acetyl-CoA C-acyltransferase, putative / 3-ketoacyl-CoA thiolase, putative, EC 2.3.1.9, 2.3.1.16
   CoA + 3alpha,7alpha-Dihydroxy-5beta-24-oxocholestanoyl-CoA => Propionyl-CoA + Chenodeoxyglycocholoyl-CoA  (cytosol)
   Genes: MAHDIM_08525 or MAHDIM_10125

19. 3-ketoacyl-CoA thiolase, EC 2.3.1.9, 2.3.1.16
   CoA + 3-Oxostearoyl-CoA => H+ + Acetyl-CoA + Palmitoyl-CoA  (cytosol)
   Genes: MAHDIM_08525 or MAHDIM_10125

Subsystem: 10-trans-heptadecenoyl-CoA degradation (reductase-dependent, yeast)